Glyoxylate and dicarboxylate metabolism in Pseudomonas aeruginosa PAO1
Subsystem of simulation_71 (FioSysBio/findtargetsweb), a genome-scale metabolic model of Pseudomonas aeruginosa PAO1. It holds 7 reactions and 13 genes.
The model file names no subsystems; reactions are grouped by the subsystem or pathway that their identifiers have in BiGG, VMH, KEGG or MetaCyc, so a group may be only a fragment of its pathway.

1. formate dehydrogenase (rxn00371_REV), EC 1.17.1.9, 1.2.1.2
   NADH + CO2 → NAD + Formate  (cytoplasm)
   Genes: fdnI [PA4810] and fdnH [PA4811] and fdnG [PA4812]

2. formate dehydrogenase (rxn00371), EC 1.17.1.9, 1.2.1.2
   NAD + Formate → NADH + CO2  (cytoplasm)
   Genes: fdnI [PA4810] and fdnH [PA4811] and fdnG [PA4812]

3. phosphoglycolate phosphatase (rxn00980), EC 3.1.3.18
   H2O + 2-Phosphoglycolate → Phosphate + H+ + Glycolate  (cytoplasm)
   Genes: PA3172 or PA3941 or PA0608

4. catalase (rxn00006), EC 1.11.1.21, 1.11.1.6
   2 H2O2 → 2 H2O + O2  (cytoplasm)
   Genes: katA [PA4236] or katB [PA4613] or katE [PA2147] Closed in the default model.

5. formyltetrahydrofolate deformylase (rxn00691), EC 3.5.1.10
   H2O + 10-Formyltetrahydrofolate → Formate + H+ + Tetrahydrofolate  (cytoplasm)
   Genes: purU1 [PA4314] or purU2 [PA5420]

6. Isocitrate lyase (rxn00336), EC 4.1.3.1
   Isocitrate → Succinate + Glyoxalate  (cytoplasm)
   Genes: aceA [PA2634]

7. glyoxalate carboligase (rxn00010), EC 4.1.1.47
   2 Glyoxalate + H+ → CO2 + Tartronate semialdehyde  (cytoplasm)
   Genes: gcl [PA1502]

Genes: fdnI, fdnH, fdnG, PA3172, PA3941, PA0608, katA, katB, katE, purU1, purU2, gcl, aceA